Pathway: Pinene, camphor and geraniol degradation - Francisella tularensis subsp. holarctica VT68
KEGG pathway ftv00907
Organism: Francisella tularensis subsp. holarctica VT68 (Prokaryotes > Bacteria > other Gammaproteobacteria > Francisella)
Derived from the reference map by orthology, which does not show that the pathway is active here.
Class: Metabolism > Metabolism of terpenoids and polyketides

## Reactions
7-Methyl-3-oxo-6-octenoyl-CoA => 5-Methylhex-4-enoyl-CoA. 7-Methyl-3-oxo-6-octenoyl-CoA + CoA <=> 5-Methylhex-4-enoyl-CoA + Acetyl-CoA (R08091, EC 2.3.1.16). Catalysed by acetyl-CoA acyltransferase: CH67_896.
5-Methyl-3-oxo-4-hexenoyl-CoA => 3-Methylcrotonyl-CoA. 5-Methyl-3-oxo-4-hexenoyl-CoA + CoA <=> 3-Methylcrotonyl-CoA + Acetyl-CoA (R08095, EC 2.3.1.16). Catalysed by acetyl-CoA acyltransferase: CH67_896.
